Phosphatidylcholine Biosynthesis PC(18:1(9Z)/20:4(5Z,8Z,11Z,14Z)) (SMP0080622, PW081638)

Organism: Bos taurus
Category: Metabolic

Description:
Phosphatidylcholines (PC) are a class of phospholipids that incorporate a phosphocholine headgroup into a diacylglycerol backbone. They are the most abundant phospholipid in eukaryotic cell membranes and has both structural and signalling roles. In eukaryotes, there exist two phosphatidylcholine biosynthesis pathways: the Kennedy pathway and the methylation pathway. The Kennedy pathway begins with the direct phosphorylation of free choline into phosphocholine followed by conversion into CDP-choline and subsequently phosphatidylcholine. It is the major synthesis route in animals. The methylation pathway involves the 3 successive methylations of phosphatidylethanolamine to form phosphatidylcholine. The first reaction of the Kennedy pathway involves the cytosol-localized enzyme choline/ethanolamine kinase catalyzing the conversion of choline into phosphocholine. Second, choline-phosphate cytidylyltransferase, localized to the endoplasmic reticulum membrane, catalyzes the conversion of phosphocholine to CDP-choline. Last, choline/ethanolaminephosphotransferase catalyzes phosphatidylcholine biosynthesis from CDP-choline. It requires either magnesium or manganese ions as cofactors. A parallel Kennedy pathway forms phosphatidylethanolamine from ethanolamine - the only difference being a different enzyme, ethanolamine-phosphate cytidylyltransferase, catalyzing the second step. Phosphatidylethanolamine is also synthesized from phosphatidylserine in the mitochondrial membrane by phosphatidylserine decarboxylase. Phosphatidylethanolamine funnels into the methylation pathway in which phosphatidylethanolamine N-methyltransferase (PEMT) then catalyzes three sequential N-methylation steps to convert phosphatidylethanolamine to phosphatidylcholine. PEMT uses S-adenosyl-L-methionine as a methyl donor.

Proteins:
Phosphatidylethanolamine N-methyltransferase (PEMT, Q7YRH6); Phosphatidylserine decarboxylase proenzyme, mitochondrial (PISD, Q58DH2); Ethanolamine-phosphate cytidylyltransferase (PCYT2, Q5EA75); Choline kinase alpha (CHKA, F1MI39); Ethanolaminephosphotransferase 1 (SELENOI, Q17QM4)

Metabolites:
Adenosine diphosphate; Adenosine triphosphate; CDP-Choline; CDP-Ethanolamine; Carbon dioxide; Choline; Cytidine monophosphate; Cytidine triphosphate; DG(18:1(9Z)/20:4(5Z,8Z,11Z,14Z)/0:0); Ethanolamine; Hydrogen Ion; O-Phosphoethanolamine; PC(18:1(9Z)/20:4(5Z,8Z,11Z,14Z)); PE(18:1(9Z)/20:4(5Z,8Z,11Z,14Z)); PE-NMe(18:1(9Z)/20:4(5Z,8Z,11Z,14Z)); PE-NMe2(18:1(9Z)/20:4(5Z,8Z,11Z,14Z)); PS(18:1(9Z)/20:4(5Z,8Z,11Z,14Z)); Phosphorylcholine; Pyrophosphate; S-Adenosylhomocysteine; S-Adenosylmethionine

Steps:
1. PS(18:1(9Z)/20:4(5Z,8Z,11Z,14Z)) => PE(18:1(9Z)/20:4(5Z,8Z,11Z,14Z)) + Carbon dioxide; enzyme: Phosphatidylserine decarboxylase proenzyme, mitochondrial (PISD)
2. Transport: PE(18:1(9Z)/20:4(5Z,8Z,11Z,14Z)) [Mitochondrial Inner Membrane] => PE(18:1(9Z)/20:4(5Z,8Z,11Z,14Z)) [Mitochondrial membrane]
3. Transport: PE(18:1(9Z)/20:4(5Z,8Z,11Z,14Z)) [Endoplasmic Reticulum Membrane] => PE(18:1(9Z)/20:4(5Z,8Z,11Z,14Z)) [Mitochondrial membrane]
4. PE(18:1(9Z)/20:4(5Z,8Z,11Z,14Z)) + S-Adenosylmethionine => S-Adenosylhomocysteine + PE-NMe(18:1(9Z)/20:4(5Z,8Z,11Z,14Z)); enzyme: Phosphatidylethanolamine N-methyltransferase (PEMT)
5. S-Adenosylmethionine + PE-NMe(18:1(9Z)/20:4(5Z,8Z,11Z,14Z)) => S-Adenosylhomocysteine + PE-NMe2(18:1(9Z)/20:4(5Z,8Z,11Z,14Z)); enzyme: Phosphatidylethanolamine N-methyltransferase (PEMT); EC 2.1.1.71
6. PE-NMe2(18:1(9Z)/20:4(5Z,8Z,11Z,14Z)) + S-Adenosylmethionine => S-Adenosylhomocysteine + PC(18:1(9Z)/20:4(5Z,8Z,11Z,14Z)); enzyme: Phosphatidylethanolamine N-methyltransferase (PEMT); EC 2.1.1.71
7. Transport: PC(18:1(9Z)/20:4(5Z,8Z,11Z,14Z)) [Endoplasmic Reticulum Membrane] => PC(18:1(9Z)/20:4(5Z,8Z,11Z,14Z)) [Mitochondrial membrane]
8. Ethanolamine + Adenosine triphosphate => Adenosine diphosphate + Hydrogen Ion + O-Phosphoethanolamine; enzyme: Choline kinase alpha (CHKA); EC 2.7.1.82
9. Cytidine triphosphate + O-Phosphoethanolamine => CDP-Ethanolamine + Pyrophosphate; enzyme: Ethanolamine-phosphate cytidylyltransferase (PCYT2); EC 2.7.7.14
10. CDP-Ethanolamine + DG(18:1(9Z)/20:4(5Z,8Z,11Z,14Z)/0:0) => Cytidine monophosphate + PE(18:1(9Z)/20:4(5Z,8Z,11Z,14Z)); enzyme: Ethanolaminephosphotransferase 1 (SELENOI)
11. Choline + Adenosine triphosphate => Adenosine diphosphate + Phosphorylcholine; enzyme: Choline kinase alpha (CHKA)
12. Cytidine triphosphate + Phosphorylcholine => CDP-Choline + Pyrophosphate; enzyme: Ethanolamine-phosphate cytidylyltransferase (PCYT2); EC 2.7.7.15
13. DG(18:1(9Z)/20:4(5Z,8Z,11Z,14Z)/0:0) + CDP-Choline => Cytidine monophosphate + Hydrogen Ion + PC(18:1(9Z)/20:4(5Z,8Z,11Z,14Z)); enzyme: Ethanolaminephosphotransferase 1 (SELENOI)